De Novo Triacylglycerol Biosynthesis TG(18:2(9Z,12Z)/20:5(5Z,8Z,11Z,14Z,17Z)/22:4(7Z,10Z,13Z,16Z)) (SMP0075560, PW076576)

Organism: Bos taurus
Category: Metabolic

Summary:
A triglyceride (TG, triacylglycerol, TAG, or triacylglyceride) is an ester derived from glycerol and three fatty acids. Triglycerides are the main constituents of body fat in humans and other animals, as well as vegetable fat. They are also present in the blood to enable the bidirectional transference of adipose fat and blood glucose from the liver, and are a major component of human skin oils (Wikipedia). De novo biosynthesis of triglycerides is also known as the phosphatidic acid pathway, and it is mainly associated with the liver and adipose tissue. All membrane-localized enzymes are coloured dark green in the image. First, dihydroxyacetone phosphate (or glycerone phosphate) from glycolysis is used by the cytosolic enzyme glycerol-3-phosphate dehydrogenase [NAD(+)] to synthesize sn-glycerol 3-phosphate. Second, the mitochondrial outer membrane enzyme glycerol-3-phosphate acyltransferase esterifies an acyl-group to the sn-1 position of sn-glycerol 3-phosphate to form 1-acyl-sn-glycerol 3-phosphate (lysophosphatidic acid or LPA). The next three steps are localized to the endoplasmic reticulum membrane. The enzyme 1-acyl-sn-glycerol-3-phosphate acyltransferase converts LPA into phosphatidic acid (1,2-diacyl-sn-glycerol 3-phosphate) by esterifying an acyl-group to the sn-2 position of the glycerol backbone. Next, magnesium-dependent phosphatidate phosphatase catalyzes the conversion of phosphatidic acid into diacylglycerol. Last, the enzyme diacylglycerol O-acyltransferase synthesizes triacylglycerol from diacylglycerol and a fatty acyl-CoA.

Steps:
1. NADH + Dihydroxyacetone phosphate + Hydrogen Ion => NAD + Glycerol 3-phosphate; catalysed by Glycerol-3-phosphate dehydrogenase [NAD(+)], cytoplasmic (GPD1)
2. Linoleoyl-CoA + Glycerol 3-phosphate => Coenzyme A + LPA(18:2(9Z,12Z)/0:0); catalysed by Dihydroxyacetone phosphate acyltransferase (GNPAT)
3. Transport: LPA(18:2(9Z,12Z)/0:0) [Mitochondrial Outer Membrane] => LPA(18:2(9Z,12Z)/0:0) [Endoplasmic Reticulum Membrane]
4. Eicosapentaenoyl-CoA + LPA(18:2(9Z,12Z)/0:0) => Coenzyme A + PA(18:2(9Z,12Z)/20:5(5Z,8Z,11Z,14Z,17Z)); catalysed by 1-acyl-sn-glycerol-3-phosphate acyltransferase alpha (AGPAT1)
5. Water + PA(18:2(9Z,12Z)/20:5(5Z,8Z,11Z,14Z,17Z)) => DG(18:2(9Z,12Z)/20:5(5Z,8Z,11Z,14Z,17Z)/0:0) + Phosphate; catalysed by Lipin 1 (LPIN1)
6. DG(18:2(9Z,12Z)/20:5(5Z,8Z,11Z,14Z,17Z)/0:0) + Adrenoyl-CoA => Coenzyme A + TG(18:2(9Z,12Z)/20:5(5Z,8Z,11Z,14Z,17Z)/22:4(7Z,10Z,13Z,16Z)); catalysed by Diacylglycerol O-acyltransferase 1 (DGAT1)

Linked pathways:
Glycolysis via Dihydroxyacetone phosphate

Proteins:
Glycerol-3-phosphate dehydrogenase [NAD(+)], cytoplasmic (GPD1, Q5EA88); Dihydroxyacetone phosphate acyltransferase (GNPAT, A4IF87); Lipin 1 (LPIN1, E1BPE8); Diacylglycerol O-acyltransferase 1 (DGAT1, Q8MK44); 1-acyl-sn-glycerol-3-phosphate acyltransferase alpha (AGPAT1, Q95JH2)

Metabolites:
Adrenoyl-CoA; Coenzyme A; DG(18:2(9Z,12Z)/20:5(5Z,8Z,11Z,14Z,17Z)/0:0); Dihydroxyacetone phosphate; Eicosapentaenoyl-CoA; Glycerol 3-phosphate; Hydrogen Ion; LPA(18:2(9Z,12Z)/0:0); Linoleoyl-CoA; NAD; NADH; PA(18:2(9Z,12Z)/20:5(5Z,8Z,11Z,14Z,17Z)); Phosphate; TG(18:2(9Z,12Z)/20:5(5Z,8Z,11Z,14Z,17Z)/22:4(7Z,10Z,13Z,16Z)); Water